One subsystem of 1527607.0 (lanl/friendlyNets), a genome-scale metabolic model of Oryzisolibacter propanilivorax: 11 reactions and 7 genes.
The model file names no subsystems; reactions are grouped by the subsystem or pathway that their identifiers have in BiGG, VMH, KEGG or MetaCyc, so a group may be only a fragment of its pathway.

1. 1-Deoxy-D-xylulose-5-phosphate isomeroreductase, EC 1.1.1.267
   2-C-methyl-D-erythritol4-phosphate + NADP <-> NADPH + H+ + 1-deoxy-D-xylulose5-phosphate  (cytosol)
   Genes: SDM37521.1

2. CTP: 2-C-Methyl-D-erythritol 4-phosphate cytidylyltransferase, EC 2.7.7.60
   CTP + 2-C-methyl-D-erythritol4-phosphate -> PPi + 4--cytidine5-diphospho-2-C-methyl-D-erythritol  (cytosol)
   Genes: SDL97588.1

3. ATP:4-(Cytidine 5'-diphospho)-2-C-methyl-D-erythritol 2-phosphotransferase, EC 2.7.1.148
   4--cytidine5-diphospho-2-C-methyl-D-erythritol + ATP -> ADP + H+ + 2-phospho-4--cytidine5-diphospho-2-C-methyl-D-erythritol  (cytosol)
   Genes: SDM20548.1

4. 2-Phospho-4-(cytidine 5'-diphospho)-2-C-methyl-D-erythritol CMP-lyase (cyclizing), EC 4.6.1.12
   2-phospho-4--cytidine5-diphospho-2-C-methyl-D-erythritol <-> 2-C-methyl-D-erythritol2-4-cyclodiphosphate + CMP  (cytosol)
   Genes: SDL97611.1

5. (E)-4-hydroxy-3-methylbut-2-en-1-yl-diphosphate:oxidized ferredoxinoxidoreductase (hydrating), EC 1.17.7.1
   2 H+ + 2-C-methyl-D-erythritol2-4-cyclodiphosphate + 2 Reducedferredoxin -> H2O + 1-Hydroxy-2-methyl-2-butenyl 4-diphosphate + 2 Oxidizedferredoxin  (cytosol)

6. 1-hydroxy-2-methyl-2-(E)-butenyl 4-diphosphate reductase (dmpp), EC 1.17.1.2
   1-Hydroxy-2-methyl-2-butenyl 4-diphosphate + NADH + H+ -> DMAPP + H2O + NAD  (cytosol)
   Genes: SDM21297.1

7. Dimethylallyl-diphosphate:isopentenyl-diphosphate, EC 2.5.1.1
   Isopentenyldiphosphate + DMAPP -> PPi + H+ + Geranyldiphosphate  (cytosol)

8. Geranyl-diphosphate:isopentenyl-diphosphate geranyltrans-transferase, EC 2.5.1.10
   Geranyldiphosphate + Isopentenyldiphosphate -> PPi + H+ + Farnesyldiphosphate  (cytosol)
   Genes: SDM18683.1

9. (2E,6E)-farnesyl-diphosphate:isopentenyl-diphosphate farnesyltranstransferase (adding 5 isopentenyl units), EC 2.5.1.90
   5 Isopentenyldiphosphate + Farnesyldiphosphate -> 5 PPi + 5 H+ + Farnesylfarnesylgeraniol  (cytosol)
   Genes: SDM63614.1

10. isopentenyl-diphosphate:NAD(P)+ oxidoreductase, EC 1.17.1.2
   NADPH + H+ + 1-Hydroxy-2-methyl-2-butenyl 4-diphosphate -> H2O + NADP + Isopentenyldiphosphate  (cytosol)
   Genes: SDM21297.1

11. (2E,6E)-farnesyl-diphosphate:isopentenyl-diphosphate cistransferase (adding 8 isopentenyl units), EC 2.5.1.31
   7 Isopentenyldiphosphate + trans,trans,cis-Geranylgeranyl diphosphate -> 7 PPi + 7 H+ + Bactoprenyl diphosphate  (cytosol)

Subsystem: Terpenoid backbone biosynthesis